One subsystem of KBase model GCF_001187785.1, a genome-scale metabolic model of Wenzhouxiangella marina: 7 reactions and 11 genes.
The model file names no subsystems; reactions are grouped by the subsystem or pathway that their identifiers have in BiGG, VMH, KEGG or MetaCyc, so a group may be only a fragment of its pathway.

1. 2-phenylacetamide amidohydrolase, EC 3.5.1.4
   H2O + H+ + 2-Phenylacetamide <=> NH3 + PACT  (cytosol)
   Genes: WM2015_RS09000
   KEGG R02540

2. L-Phenylalanine,tetrahydrobiopterin:oxygen oxidoreductase (4-hydroxylating), EC 1.14.16.1
   O2 + L-Phenylalanine + Tetrahydrobiopterin => H2O + L-Tyrosine + Dihydrobiopterin  (cytosol)
   Genes: WM2015_RS08970
   KEGG R01795

3. L-phenylalanine carboxy-lyase (phenylethylamine-forming), EC 4.1.1.28, 4.1.1.53
   L-Phenylalanine + H+ => CO2 + Phenethylamine  (cytosol)
   Genes: WM2015_RS00205
   KEGG R00699

4. (S)-3-hydroxyacyl-CoA:NAD+ oxidoreductase, EC 1.1.1.157, 1.1.1.35
   NAD + 4 H+ + (3S)-3-Hydroxyadipyl-CoA <=> NADH + 3-Oxoadipyl-CoA  (cytosol)
   Genes: WM2015_RS07925 and WM2015_RS09705 and WM2015_RS11175
   KEGG R06941

5. 4-hydroxy-2-oxopentanoate pyruvate-lyase (acetaldehyde-forming), EC 4.1.3.39
   Pyruvate + Acetaldehyde <=> 4-Hydroxy-2-oxovalerate  (cytosol)
   Genes: WM2015_RS08950
   KEGG R00750

6. L-Phenylalanine:2-oxoglutarate aminotransferase, EC 2.6.1.1, 2.6.1.5, 2.6.1.57
   2-Oxoglutarate + L-Phenylalanine <=> L-Glutamate + Phenylpyruvate  (cytosol)
   Genes: WM2015_RS15070 and WM2015_RS13290 and WM2015_RS06680
   KEGG R00694

7. Phenylpyruvate:oxygen oxidoreductase (hydroxylating,decarboxylating), EC 1.13.11.27
   O2 + Phenylpyruvate => CO2 + 2-Hydroxyphenylacetate  (cytosol)
   Genes: WM2015_RS11810
   KEGG R01372

Subsystem: Phenylalanine metabolism